NAD salvage pathway I (PNC VI cycle) in an organism or community that the file does not name
Subsystem of MGYG000313261.gff (ParkinsonLab/ChickenGIT_modeling), a genome-scale metabolic model of an organism or community that the file does not name. It holds 4 reactions and 2 genes.

1. deamido-NAD+:ammonia ligase (AMP-forming) (rxn00138_c0), EC 6.3.5.1
   ATP + NH3 + Deamido-NAD → PPi + 2 H+ + NAD + AMP  (cytosol)
   Genes: MGYG000313261_4_29738_27837

2. Deamido-NAD+:L-glutamine amido-ligase (AMP-forming) (rxn00190_c0), EC 6.3.5.1
   H2O + ATP + Deamido-NAD + L-Glutamine → PPi + 2 H+ + NAD + AMP + L-Glutamate  (cytosol)
   Genes: MGYG000313261_4_29738_27837

3. Nicotinate D-ribonucleotide:diphosphate phosphoribosyltransferase (rxn01265_c0), EC 6.3.4.21, 2.4.2.11
   PRPP + Niacin → PPi + Nicotinate ribonucleotide  (cytosol)
   Genes: MGYG000313261_4_32122_30782

4. nicotinic acid mononucleotide pyrophosphorylase (rxn08981_c0), EC 6.3.4.21, 2.4.2.11
   H2O + ATP + PRPP + Niacin → PPi + Phosphate + H+ + ADP + Nicotinate ribonucleotide  (cytosol)
   Genes: MGYG000313261_4_32122_30782

Genes: MGYG000313261_4_29738_27837, MGYG000313261_4_32122_30782